A KEGG organism pathway
Organism: Candidatus Thiothrix singaporensis (Prokaryotes > Bacteria > other Gammaproteobacteria > Thiothrix) (part 2 of 2)
Genes are placed on KEGG's reference pathway by orthology. The organism may not use every step.

Further reactions
Chorismate <=> Anthranilate. Chorismate + Ammonia <=> Anthranilate + Pyruvate + H2O (R00985, EC 4.1.3.27). Catalysed by anthranilate synthase component II: HZT40_04665.
Chorismate <=> Anthranilate. Chorismate + L-Glutamine <=> Anthranilate + Pyruvate + L-Glutamate (R00986, EC 4.1.3.27). Catalysed by anthranilate synthase component II: HZT40_04665.
Anthranilate <=> N-(5-Phospho-D-ribosyl)anthranilate. N-(5-Phospho-D-ribosyl)anthranilate + Diphosphate <=> Anthranilate + 5-Phospho-alpha-D-ribose 1-diphosphate (R01073, EC 2.4.2.18). Catalysed by anthranilate phosphoribosyltransferase: trpD (HZT40_06585).
N-(5-Phospho-D-ribosyl)anthranilate <=> 1-(2-Carboxyphenylamino)-1-deoxy-D-ribulose 5-phosphate (R03509, EC 5.3.1.24). Catalysed by phosphoribosylanthranilate isomerase: HZT40_01055.
1-(2-Carboxyphenylamino)-1-deoxy-D-ribulose 5-phosphate <=> Indoleglycerol phosphate. 1-(2-Carboxyphenylamino)-1-deoxy-D-ribulose 5-phosphate <=> Indoleglycerol phosphate + CO2 + H2O (R03508, EC 4.1.1.48). Catalysed by indole-3-glycerol phosphate synthase: trpC (HZT40_06590).
Indoleglycerol phosphate <=> L-Tryptophan. L-Serine + Indoleglycerol phosphate <=> L-Tryptophan + D-Glyceraldehyde 3-phosphate + H2O (R02722, EC 4.2.1.20). Catalysed by tryptophan synthase beta chain: HZT40_05015.
Phenylpyruvate <=> L-Phenylalanine. L-Phenylalanine + 2-Oxoglutarate <=> Phenylpyruvate + L-Glutamate (R00694, EC 2.6.1.1, 2.6.1.9). Catalysed by aspartate aminotransferase: HZT40_08415; histidinol-phosphate aminotransferase: HZT40_08765.
L-Glutamate + L-Cysteine => gamma-L-Glutamyl-L-cysteine. ATP + L-Glutamate + L-Cysteine <=> ADP + Orthophosphate + gamma-L-Glutamyl-L-cysteine (R00894, EC 6.3.2.2). Catalysed by glutamate---cysteine ligase: HZT40_21185.
L-Histidine => Hercynine. L-Histidine + 3 S-Adenosyl-L-methionine + H+ <=> Hercynine + 3 S-Adenosyl-L-homocysteine (R01169, EC 2.1.1.44). Catalysed by L-histidine Nalpha-methyltransferase: HZT40_03135.
trans,trans-Farnesyl diphosphate <=> all-trans-Octaprenyl diphosphate. trans,trans-Farnesyl diphosphate + 5 Isopentenyl diphosphate <=> all-trans-Octaprenyl diphosphate + 5 Diphosphate (R09248, EC 2.5.1.90). Catalysed by octaprenyl-diphosphate synthase: ispB (HZT40_17595).
S-Farnesyl protein <=> Protein C-terminal S-farnesyl-L-cysteine. S-Farnesyl protein + H2O <=> Protein C-terminal S-farnesyl-L-cysteine + Peptide (R09845, EC 3.4.24.84). Catalysed by STE24 endopeptidase: HZT40_17835.
Acetyl-CoA <=> Malonyl-CoA. ATP + Acetyl-CoA + HCO3- <=> ADP + Orthophosphate + Malonyl-CoA (R00742, EC 6.4.1.2). Catalysed by acetyl-CoA carboxylase, biotin carboxylase subunit: accC (HZT40_05305); acetyl-CoA carboxylase carboxyl transferase subunit alpha: HZT40_04850; acetyl-CoA carboxylase carboxyl transferase subunit beta: HZT40_01090.
Acetate <=> Acetyl-CoA. ATP + Acetate + CoA <=> AMP + Diphosphate + Acetyl-CoA (R00235, EC 6.2.1.1). Catalysed by acetyl-CoA synthetase: acs (HZT40_15980).
Propanoyl-CoA + Acetyl-CoA <=> 2-Methylacetoacetyl-CoA. Propanoyl-CoA + Acetyl-CoA <=> CoA + 2-Methylacetoacetyl-CoA (R00927, EC 2.3.1.16). Catalysed by acetyl-CoA acyltransferase: HZT40_03470.
Acetaldehyde <=> Acetate. Acetaldehyde + NADP+ + H2O <=> Acetate + NADPH + H+ (R00711, EC 1.2.1.-). Catalysed by aldehyde dehydrogenase: HZT40_21965.
Malonyl-CoA <=> Dodecanoyl-[acyl-carrier protein]. Malonyl-CoA + Acetyl-CoA <=> Dodecanoyl-[acyl-carrier protein] (R11671). Catalysed by 3-oxoacyl-[acyl-carrier protein] reductase: HZT40_03345, HZT40_17345; enoyl-[acyl-carrier protein] reductase I: HZT40_02265.
L-Aspartate <=> Oxaloacetate. L-Aspartate + 2-Oxoglutarate <=> Oxaloacetate + L-Glutamate (R00355, EC 2.6.1.1). Catalysed by aspartate aminotransferase: HZT40_08415.
Oxaloacetate <=> Phosphoenolpyruvate. ATP + Oxaloacetate <=> ADP + Phosphoenolpyruvate + CO2 (R00341, EC 4.1.1.49). Catalysed by phosphoenolpyruvate carboxykinase (ATP): pckA (HZT40_07175).
Pyruvate <=> Phosphoenolpyruvate. ATP + Pyruvate + H2O <=> AMP + Phosphoenolpyruvate + Orthophosphate (R00199, EC 2.7.9.2). Catalysed by pyruvate, water dikinase: ppsA (HZT40_03760).
Pyruvate <=> Phosphoenolpyruvate. ATP + Pyruvate <=> ADP + Phosphoenolpyruvate (R00200, EC 2.7.1.40). Catalysed by pyruvate kinase: pyk (HZT40_06980), pyk (HZT40_22205).
Pyruvate <=> Acetyl-CoA. Pyruvate + CoA + NAD+ <=> Acetyl-CoA + CO2 + NADH + H+ (R00209, EC 1.2.1.104). Catalysed by pyruvate dehydrogenase E1 component: aceE (HZT40_07375), aceE (HZT40_18175); dihydrolipoyl dehydrogenase: lpdA; pyruvate dehydrogenase E2 component (dihydrolipoyllysine-residue acetyltransferase): HZT40_18170.
Pyruvate <=> Acetyl-CoA. 2 Reduced ferredoxin + Acetyl-CoA + CO2 + 2 H+ <=> 2 Oxidized ferredoxin + Pyruvate + CoA (R01196, EC 1.2.7.1). Catalysed by pyruvate ferredoxin oxidoreductase alpha subunit: HZT40_18150; pyruvate-ferredoxin/flavodoxin oxidoreductase: HZT40_19140.
4-Coumarate <=> 4-Hydroxystyrene. 4-Coumarate <=> 4-Hydroxystyrene + CO2 (R02952, EC 4.1.1.102). Catalysed by flavin prenyltransferase: HZT40_11625.
Sinapyl alcohol <=> Syringyl lignin (R03919, EC 1.11.1.21). Catalysed by catalase-peroxidase: katG (HZT40_14655), katG (HZT40_22140).
(S)-4-Hydroxymandelate <=> 4-Hydroxyphenylglyoxylate. (S)-4-Hydroxymandelate + Oxygen <=> 4-Hydroxyphenylglyoxylate + Hydrogen peroxide (R06633, EC 1.1.3.46). Catalysed by 4-hydroxymandelate oxidase: HZT40_14725.
L-Tyrosine <=> 3-(4-Hydroxyphenyl)pyruvate. L-Tyrosine + 2-Oxoglutarate <=> 3-(4-Hydroxyphenyl)pyruvate + L-Glutamate (R00734, EC 2.6.1.1, 2.6.1.9). Catalysed by aspartate aminotransferase: HZT40_08415; histidinol-phosphate aminotransferase: HZT40_08765.
Coniferyl alcohol <=> Guaiacyl lignin (R02596, EC 1.11.1.21). Catalysed by catalase-peroxidase: katG.
4-Coumaryl alcohol <=> p-Hydroxyphenyl lignin (R04007, EC 1.11.1.21). Catalysed by catalase-peroxidase: katG.
Dimethylallyl diphosphate <=> tRNA containing 6-isopentenyladenosine. Dimethylallyl diphosphate + tRNA adenine <=> Diphosphate + tRNA containing 6-isopentenyladenosine (R01122, EC 2.5.1.75). Catalysed by tRNA dimethylallyltransferase: miaA (HZT40_15500).
Dimethylallyl diphosphate <=> 1-Hydroxy-2-methyl-2-butenyl 4-diphosphate. Dimethylallyl diphosphate + 2 Oxidized ferredoxin + H2O <=> 1-Hydroxy-2-methyl-2-butenyl 4-diphosphate + 2 Reduced ferredoxin + 2 H+ (R08210, EC 1.17.7.4). Catalysed by 4-hydroxy-3-methylbut-2-en-1-yl diphosphate reductase: ispH.
Menaquinone <=> Menaquinol. Menaquinone + H+ + NADH <=> Menaquinol + NAD+ (R02964, EC 1.6.5.2). Catalysed by NAD(P)H dehydrogenase (quinone): wrbA (HZT40_05255).
Phylloquinol <=> Phylloquinone. Phylloquinone + NADH + H+ <=> Phylloquinol + NAD+ (R03816, EC 1.6.5.2). Catalysed by NAD(P)H dehydrogenase (quinone): wrbA.
L-Histidine <=> Histamine. L-Histidine <=> Histamine + CO2 (R01167, EC 4.1.1.22). Catalysed by histidine decarboxylase: HZT40_04285.
2-Oxoglutarate <=> Succinyl-CoA. 2-Oxoglutarate + CoA + NAD+ <=> Succinyl-CoA + CO2 + NADH + H+ (R08549, EC 1.2.1.105). Catalysed by 2-oxoglutarate dehydrogenase E1 component: HZT40_05120, HZT40_05690; dihydrolipoyl dehydrogenase: lpdA; 2-oxoglutarate dehydrogenase E2 component (dihydrolipoamide succinyltransferase): odhB (HZT40_08385).
L-Glutamate <=> 2-Oxoglutarate. 2 L-Glutamate + NADP+ <=> L-Glutamine + 2-Oxoglutarate + NADPH + H+ (R00114, EC 1.4.1.13). Catalysed by glutamate synthase (NADPH) large chain: gltB (HZT40_11405); glutamate synthase (NADPH) small chain: HZT40_14380.
L-Glutamate <=> L-Glutamyl 5-phosphate. ATP + L-Glutamate <=> ADP + L-Glutamyl 5-phosphate (R00239, EC 2.7.2.11). Catalysed by glutamate 5-kinase: HZT40_17575.
L-Glutamate <=> N-Acetyl-L-glutamate. Acetyl-CoA + L-Glutamate <=> CoA + N-Acetyl-L-glutamate (R00259, EC 2.3.1.1). Catalysed by glutamate N-acetyltransferase / amino-acid N-acetyltransferase: argJ (HZT40_11715); amino-acid N-acetyltransferase: argA (HZT40_17300).
N-Acetyl-L-glutamate <=> N-Acetyl-L-glutamate 5-phosphate. ATP + N-Acetyl-L-glutamate <=> ADP + N-Acetyl-L-glutamate 5-phosphate (R02649, EC 2.7.2.8). Catalysed by acetylglutamate kinase: argB (HZT40_06530).
Uroporphyrinogen I <=> Coproporphyrinogen I. Uroporphyrinogen I <=> Coproporphyrinogen I + 4 CO2 (R04972, EC 4.1.1.37). Catalysed by uroporphyrinogen decarboxylase: hemE.
Heme O <=> Heme A. Heme O + H2O + 2 Acceptor <=> Heme A + 2 Reduced acceptor (R07412, EC 1.17.99.9). Catalysed by heme a synthase: HZT40_10285.
3-Phospho-D-glycerate <=> 3-Phospho-D-glyceroyl phosphate. ATP + 3-Phospho-D-glycerate <=> ADP + 3-Phospho-D-glyceroyl phosphate (R01512, EC 2.7.2.3). Catalysed by phosphoglycerate kinase: HZT40_22210.
3-Phospho-D-glycerate <=> 3-Phosphonooxypyruvate. 3-Phospho-D-glycerate + NAD+ <=> 3-Phosphonooxypyruvate + NADH + H+ (R01513, EC 1.1.1.95). Catalysed by D-3-phosphoglycerate dehydrogenase / 2-oxoglutarate reductase: HZT40_06675.
L-Serine <=> Pyruvate. L-Serine <=> Pyruvate + Ammonia (R00220, EC 4.3.1.19). Catalysed by threonine dehydratase: ilvA (HZT40_00115), ilvA (HZT40_23120).
O-Phospho-L-serine <=> 3-Phosphonooxypyruvate. O-Phospho-L-serine + 2-Oxoglutarate <=> 3-Phosphonooxypyruvate + L-Glutamate (R04173, EC 2.6.1.52). Catalysed by phosphoserine aminotransferase: serC (HZT40_06670).
L-Homocysteine <=> L-Methionine. 5-Methyltetrahydrofolate + L-Homocysteine <=> Tetrahydrofolate + L-Methionine (R00946, EC 2.1.1.13). Catalysed by 5-methyltetrahydrofolate--homocysteine methyltransferase: metH (HZT40_06890).
2-(2'-Methylthio)ethylmalic acid <=> 3-(2'-Methylthio)ethylmalic acid (R08620, EC 4.2.1.170). Catalysed by 3-isopropylmalate/(R)-2-methylmalate dehydratase large subunit: leuC, HZT40_20590.
2-Oxo-5-methylthiopentanoic acid <=> Homomethionine. 2-Oxo-5-methylthiopentanoic acid + L-Amino acid <=> Homomethionine + 2-Oxo acid (R08622, EC 2.6.1.-). Catalysed by branched-chain amino acid aminotransferase: HZT40_17560, ilvE.
D-Glycerate <=> 2-Phospho-D-glycerate. D-Glycerate + ATP <=> 2-Phospho-D-glycerate + ADP (R08572, EC 2.7.1.165). Catalysed by glycerate 2-kinase: HZT40_12330.
2-Phospho-D-glycerate <=> Phosphoenolpyruvate. 2-Phospho-D-glycerate <=> Phosphoenolpyruvate + H2O (R00658, EC 4.2.1.11). Catalysed by enolase 1/2/3: eno (HZT40_05525).
2-Phospho-D-glycerate <=> 3-Phospho-D-glycerate (R01518, EC 5.4.2.12). Catalysed by 2,3-bisphosphoglycerate-independent phosphoglycerate mutase: HZT40_20180.
Ammonia <=> L-Glutamine. L-Glutamine + H2O <=> L-Glutamate + Ammonia (R00256, EC 6.3.5.5). Catalysed by carbamoyl-phosphate synthase large subunit: carB.
L-Proline <=> (S)-1-Pyrroline-5-carboxylate. L-Proline + NAD+ <=> (S)-1-Pyrroline-5-carboxylate + NADH + H+ (R01248, EC 1.5.1.2). Catalysed by pyrroline-5-carboxylate reductase: HZT40_21205.
L-Proline <=> (S)-1-Pyrroline-5-carboxylate. L-Proline + NADP+ <=> (S)-1-Pyrroline-5-carboxylate + NADPH + H+ (R01251, EC 1.5.1.2). Catalysed by pyrroline-5-carboxylate reductase: HZT40_21205.
L-Proline <=> (S)-1-Pyrroline-5-carboxylate. L-Proline + Quinone <=> (S)-1-Pyrroline-5-carboxylate + Hydroquinone (R01253, EC 1.5.5.2). Catalysed by RHH-type transcriptional regulator, proline utilization regulon repressor / proline dehydrogenase / delta 1-pyrroline-5-carboxylate dehydrogenase: putA (HZT40_13705).
Links Triacylglycerol and 1,2-Diacyl-sn-glycerol. Triacylglycerol + H2O <=> 1,2-Diacyl-sn-glycerol + Fatty acid (R02250, EC 3.1.1.3). Catalysed by triacylglycerol lipase: HZT40_19040.
CDP-diacylglycerol <=> Phosphatidylserine. CDP-diacylglycerol + L-Serine <=> CMP + Phosphatidylserine (R01800, EC 2.7.8.8). Catalysed by CDP-diacylglycerol---serine O-phosphatidyltransferase: pssA (HZT40_03880).
Phosphatidylserine <=> Phosphatidylethanolamine. Phosphatidylserine <=> Phosphatidylethanolamine + CO2 (R02055, EC 4.1.1.65). Catalysed by phosphatidylserine decarboxylase: psd (HZT40_09320).
Phosphatidate <=> CDP-diacylglycerol. CTP + Phosphatidate <=> Diphosphate + CDP-diacylglycerol (R01799, EC 2.7.7.41). Catalysed by phosphatidate cytidylyltransferase: HZT40_05735.
Phosphatidate <=> 1-Acyl-sn-glycerol 3-phosphate. Phosphatidate + CoA <=> 1-Acyl-sn-glycerol 3-phosphate + Acyl-CoA (R02241, EC 2.3.1.51). Catalysed by 1-acyl-sn-glycerol-3-phosphate acyltransferase: HZT40_15560.
1,2-Diacyl-sn-glycerol <=> Phosphatidate. ATP + 1,2-Diacyl-sn-glycerol <=> ADP + Phosphatidate (R02240, EC 2.7.1.107). Catalysed by diacylglycerol kinase (ATP): HZT40_14195.
Phosphatidylethanolamine <=> Phosphatidyl-N-methylethanolamine. S-Adenosyl-L-methionine + Phosphatidylethanolamine <=> S-Adenosyl-L-homocysteine + Phosphatidyl-N-methylethanolamine (R02056, EC 2.1.1.17). Catalysed by phosphatidylethanolamine/phosphatidyl-N-methylethanolamine N-methyltransferase: HZT40_05775.
Phosphatidyl-N-methylethanolamine <=> Phosphatidyl-N-dimethylethanolamine. S-Adenosyl-L-methionine + Phosphatidyl-N-methylethanolamine <=> S-Adenosyl-L-homocysteine + Phosphatidyl-N-dimethylethanolamine (R03424, EC 2.1.1.71). Catalysed by phosphatidylethanolamine/phosphatidyl-N-methylethanolamine N-methyltransferase: HZT40_05775.
Phosphatidyl-N-dimethylethanolamine <=> Phosphatidylcholine. S-Adenosyl-L-methionine + Phosphatidyl-N-dimethylethanolamine <=> S-Adenosyl-L-homocysteine + Phosphatidylcholine (R01320, EC 2.1.1.71). Catalysed by phosphatidylethanolamine/phosphatidyl-N-methylethanolamine N-methyltransferase: HZT40_05775.
L-Glutamate 5-semialdehyde <=> L-Glutamyl 5-phosphate. L-Glutamate 5-semialdehyde + Orthophosphate + NADP+ <=> L-Glutamyl 5-phosphate + NADPH + H+ (R03313, EC 1.2.1.41). Catalysed by glutamate-5-semialdehyde dehydrogenase: HZT40_04490.
N-Acetyl-L-glutamate 5-semialdehyde <=> N-Acetyl-L-glutamate 5-phosphate. N-Acetyl-L-glutamate 5-semialdehyde + Orthophosphate + NADP+ <=> N-Acetyl-L-glutamate 5-phosphate + NADPH + H+ (R03443, EC 1.2.1.38). Catalysed by N-acetyl-gamma-glutamyl-phosphate reductase: HZT40_13430.
S-Adenosylmethioninamine + Putrescine <=> Spermidine. S-Adenosylmethioninamine + Putrescine <=> 5'-Methylthioadenosine + Spermidine (R01920, EC 2.5.1.16). Catalysed by spermidine synthase: speE (HZT40_19795).
sn-Glycerol 3-phosphate <=> Glycerone phosphate. sn-Glycerol 3-phosphate + NAD+ <=> Glycerone phosphate + NADH + H+ (R00842, EC 1.1.1.94). Catalysed by glycerol-3-phosphate dehydrogenase (NAD(P)+): HZT40_17665.
sn-Glycerol 3-phosphate <=> Glycerone phosphate. sn-Glycerol 3-phosphate + NADP+ <=> Glycerone phosphate + NADPH + H+ (R00844, EC 1.1.1.94). Catalysed by glycerol-3-phosphate dehydrogenase (NAD(P)+): HZT40_17665.
sn-Glycerol 3-phosphate <=> Glycerone phosphate. sn-Glycerol 3-phosphate + FAD <=> Glycerone phosphate + FADH2 (R00848, EC 1.1.5.3). Catalysed by glycerol-3-phosphate dehydrogenase subunit C: HZT40_17620.
D-Ribulose 5-phosphate <=> D-Xylulose 5-phosphate (R01529, EC 5.1.3.1). Catalysed by ribulose-phosphate 3-epimerase: rpe (HZT40_04680).
2-Polyprenyl-6-methoxyphenol <=> 2-Polyprenyl-6-methoxy-1,4-benzoquinone. 2-Polyprenyl-6-methoxyphenol + Oxygen <=> 2-Polyprenyl-6-methoxy-1,4-benzoquinone + H2O (R08773, EC 1.14.13.-). Catalysed by 2-octaprenyl-6-methoxyphenol hydroxylase: ubiH.
2-Polyprenyl-3-methyl-6-methoxy-1,4-benzoquinone <=> 2-Polyprenyl-3-methyl-5-hydroxy-6-methoxy-1,4-benzoquinone. 2-Polyprenyl-3-methyl-6-methoxy-1,4-benzoquinone + Reduced acceptor + Oxygen <=> 2-Polyprenyl-3-methyl-5-hydroxy-6-methoxy-1,4-benzoquinone + Acceptor + H2O (R08775, EC 1.14.13.-). Catalysed by 3-demethoxyubiquinol 3-hydroxylase: coq7.
D-Fructose 6-phosphate <=> D-Fructose 1,6-bisphosphate. ATP + D-Fructose 6-phosphate <=> ADP + D-Fructose 1,6-bisphosphate (R00756, EC 2.7.1.11). Catalysed by ATP-dependent phosphofructokinase / diphosphate-dependent phosphofructokinase: HZT40_21265.
D-Fructose 1,6-bisphosphate <=> Glycerone phosphate + D-Glyceraldehyde 3-phosphate (R01068, EC 4.1.2.13). Catalysed by fructose-bisphosphate aldolase, class II: HZT40_22200.
D-Glyceraldehyde 3-phosphate <=> Glycerone phosphate (R01015, EC 5.3.1.1). Catalysed by triosephosphate isomerase (TIM): HZT40_16410.
D-Glyceraldehyde 3-phosphate <=> 3-Phospho-D-glyceroyl phosphate. D-Glyceraldehyde 3-phosphate + Orthophosphate + NAD+ <=> 3-Phospho-D-glyceroyl phosphate + NADH + H+ (R01061, EC 1.2.1.12). Catalysed by glyceraldehyde 3-phosphate dehydrogenase (phosphorylating): gap (HZT40_22215).
D-Glyceraldehyde 3-phosphate + D-Fructose 6-phosphate <=> D-Erythrose 4-phosphate + D-Xylulose 5-phosphate. D-Fructose 6-phosphate + D-Glyceraldehyde 3-phosphate <=> D-Erythrose 4-phosphate + D-Xylulose 5-phosphate (R01067, EC 2.2.1.1). Catalysed by transketolase: tkt (HZT40_22220).
D-Glyceraldehyde 3-phosphate + Sedoheptulose 7-phosphate <=> D-Xylulose 5-phosphate + D-Ribose 5-phosphate. Sedoheptulose 7-phosphate + D-Glyceraldehyde 3-phosphate <=> D-Ribose 5-phosphate + D-Xylulose 5-phosphate (R01641, EC 2.2.1.1). Catalysed by transketolase: tkt.
D-Ribose 5-phosphate <=> 5-Phospho-alpha-D-ribose 1-diphosphate. ATP + D-Ribose 5-phosphate <=> AMP + 5-Phospho-alpha-D-ribose 1-diphosphate (R01049, EC 2.7.6.1). Catalysed by ribose-phosphate pyrophosphokinase: HZT40_08650, HZT40_13325.
D-Ribose 5-phosphate <=> D-Ribulose 5-phosphate (R01056, EC 5.3.1.6). Catalysed by ribose 5-phosphate isomerase A: rpiA (HZT40_00120).
D-Glyceraldehyde 3-phosphate + Sedoheptulose 7-phosphate <=> D-Erythrose 4-phosphate + D-Fructose 6-phosphate. Sedoheptulose 7-phosphate + D-Glyceraldehyde 3-phosphate <=> D-Erythrose 4-phosphate + D-Fructose 6-phosphate (R08575, EC 2.2.1.2). Catalysed by transaldolase: tal (HZT40_07000).
D-Fructose 6-phosphate <=> D-Fructose 1,6-bisphosphate. Diphosphate + D-Fructose 6-phosphate <=> Orthophosphate + D-Fructose 1,6-bisphosphate (R00764, EC 2.7.1.90). Catalysed by ATP-dependent phosphofructokinase / diphosphate-dependent phosphofructokinase: HZT40_21265.
2-Oxoadipate <=> Glutaryl-CoA. 2-Oxoadipate + CoA + NAD+ <=> Glutaryl-CoA + CO2 + NADH + H+ (R01933, EC 1.2.1.-). Catalysed by dihydrolipoyl dehydrogenase: lpdA; 2-oxoglutarate dehydrogenase E2 component (dihydrolipoamide succinyltransferase): odhB.
Deacetylcephalosporin C <=> Cephalosporin C. Cephalosporin C + H2O <=> Deacetylcephalosporin C + Acetate (R03062, EC 3.1.1.41). Catalysed by cephalosporin-C deacetylase: HZT40_10520.
Indole <=> L-Tryptophan. L-Serine + Indole <=> L-Tryptophan + H2O (R00674, EC 4.2.1.20). Catalysed by tryptophan synthase beta chain: HZT40_05015.
S-Adenosyl-L-methionine <=> S-Adenosylmethioninamine. S-Adenosyl-L-methionine + H+ <=> S-Adenosylmethioninamine + CO2 (R00178, EC 4.1.1.50). Catalysed by S-adenosylmethionine decarboxylase: speD (HZT40_17645).
L-Arginine <=> Agmatine. L-Arginine <=> Agmatine + CO2 (R00566, EC 4.1.1.19). Catalysed by arginine decarboxylase: speA (HZT40_03550).
Agmatine <=> N-Carbamoylputrescine. Agmatine + H2O <=> N-Carbamoylputrescine + Ammonia (R01416, EC 3.5.3.12). Catalysed by agmatine deiminase: HZT40_13860.
Prephenate <=> 3-(4-Hydroxyphenyl)pyruvate. Prephenate + NAD+ <=> 3-(4-Hydroxyphenyl)pyruvate + CO2 + NADH + H+ (R01728, EC 1.3.1.12). Catalysed by prephenate dehydrogenase: HZT40_06690.
Isocitrate <=> Oxalosuccinate. Isocitrate + NADP+ <=> Oxalosuccinate + NADPH + H+ (R01899, EC 1.1.1.42). Catalysed by isocitrate dehydrogenase: icd (HZT40_06755), HZT40_08605.
Oxalosuccinate <=> 2-Oxoglutarate. Oxalosuccinate <=> 2-Oxoglutarate + CO2 (R00268, EC 1.1.1.42). Catalysed by isocitrate dehydrogenase: icd, HZT40_08605.
(S)-Malate <=> Oxaloacetate. (S)-Malate + Quinone <=> Oxaloacetate + Hydroquinone (R00361, EC 1.1.5.4). Catalysed by malate dehydrogenase (quinone): mqo (HZT40_13885).
(S)-Malate <=> Fumarate. (S)-Malate <=> Fumarate + H2O (R01082, EC 4.2.1.2). Catalysed by fumarate hydratase, class I: HZT40_05570; fumarate hydratase, class II: HZT40_08885.
D-Glucose 1-phosphate <=> alpha-D-Glucose 6-phosphate (R00959, EC 5.4.2.2). Catalysed by phosphoglucomutase: HZT40_13800.
alpha-D-Glucose 6-phosphate <=> beta-D-Glucose 6-phosphate (R02739, EC 5.1.3.15, 5.3.1.9). Catalysed by glucose-6-phosphate 1-epimerase: HZT40_08225; glucose-6-phosphate isomerase: pgi (HZT40_19860).
beta-D-Glucose 6-phosphate <=> D-Glucono-1,5-lactone 6-phosphate. beta-D-Glucose 6-phosphate + NADP+ <=> D-Glucono-1,5-lactone 6-phosphate + NADPH + H+ (R02736, EC 1.1.1.363, 1.1.1.49). Catalysed by glucose-6-phosphate 1-dehydrogenase: zwf (HZT40_06995), HZT40_07820, zwf (HZT40_12840).
D-Glucono-1,5-lactone 6-phosphate <=> 6-Phospho-D-gluconate. D-Glucono-1,5-lactone 6-phosphate + H2O <=> 6-Phospho-D-gluconate (R02035, EC 3.1.1.31). Catalysed by 6-phosphogluconolactonase: pgl (HZT40_07815).
6-Phospho-D-gluconate <=> D-Ribulose 5-phosphate. 6-Phospho-D-gluconate + NADP+ <=> D-Ribulose 5-phosphate + CO2 + NADPH + H+ (R01528, EC 1.1.1.44). Catalysed by 6-phosphogluconate dehydrogenase: gnd (HZT40_07005).
6-Phospho-D-gluconate <=> D-Ribulose 5-phosphate. 6-Phospho-D-gluconate + NAD+ <=> D-Ribulose 5-phosphate + CO2 + NADH + H+ (R10221, EC 1.1.1.343). Catalysed by 6-phosphogluconate dehydrogenase: gnd.
beta-D-Glucose 6-phosphate <=> D-Glucono-1,5-lactone 6-phosphate. beta-D-Glucose 6-phosphate + NAD+ <=> D-Glucono-1,5-lactone 6-phosphate + NADH + H+ (R10907, EC 1.1.1.363). Catalysed by glucose-6-phosphate 1-dehydrogenase: zwf, HZT40_07820.
alpha-D-Glucose 6-phosphate <=> beta-D-Fructose 6-phosphate (R02740, EC 5.3.1.9). Catalysed by glucose-6-phosphate isomerase: pgi.
alpha-D-Glucose 6-phosphate <=> D-Fructose 6-phosphate (R13199, EC 5.3.1.9). Catalysed by glucose-6-phosphate isomerase: pgi.
D-Glucose 1-phosphate <=> D-Glucose 6-phosphate (R08639, EC 5.4.2.2). Catalysed by phosphoglucomutase: HZT40_13800.
D-Glucose 6-phosphate <=> D-Glucose. ATP + D-Glucose <=> ADP + D-Glucose 6-phosphate (R00299, EC 2.7.1.2). Catalysed by glucokinase: glk (HZT40_12860), HZT40_19865.
D-Glucose 6-phosphate <=> D-Fructose 6-phosphate (R00771, EC 5.3.1.9). Catalysed by glucose-6-phosphate isomerase: pgi.
1D-myo-Inositol 3-phosphate <=> myo-Inositol. 1D-myo-Inositol 3-phosphate + H2O <=> myo-Inositol + Orthophosphate (R01187, EC 3.1.3.25). Catalysed by myo-inositol-1(or 4)-monophosphatase: HZT40_04430, HZT40_22980.
Starch <=> D-Glucose 1-phosphate. Starch + Orthophosphate <=> Amylose + D-Glucose 1-phosphate (R02111, EC 2.4.1.1). Catalysed by glycogen phosphorylase: HZT40_02930, HZT40_19895.
L-Homoserine <=> O-Succinyl-L-homoserine. Succinyl-CoA + L-Homoserine <=> CoA + O-Succinyl-L-homoserine (R01777, EC 2.3.1.46). Catalysed by homoserine O-acetyltransferase/O-succinyltransferase: metX (HZT40_19350); homoserine O-succinyltransferase/O-acetyltransferase: HZT40_05135.
Succinate <=> Fumarate. Quinone + Succinate <=> Hydroquinone + Fumarate (R02164, EC 1.3.5.1). Catalysed by succinate dehydrogenase flavoprotein subunit: HZT40_05670; succinate dehydrogenase iron-sulfur subunit: HZT40_05665; succinate dehydrogenase cytochrome b subunit: sdhC (HZT40_05680).
L-Threonine <=> 2-Oxobutanoate. L-Threonine <=> 2-Oxobutanoate + Ammonia (R00996, EC 4.3.1.19). Catalysed by threonine dehydratase: ilvA.
beta-Citronellol <=> (R)-(+)-Citronellal. beta-Citronellol + NAD+ <=> (R)-(+)-Citronellal + NADH + H+ (R10125, EC 1.1.1.-). Catalysed by citronellol/citronellal dehydrogenase: HZT40_03480.
Aminofructose 6-phosphate <=> Iminoerythrose 4-phosphate. Aminofructose 6-phosphate + D-Ribose 5-phosphate <=> Iminoerythrose 4-phosphate + Sedoheptulose 7-phosphate (R06590, EC 2.2.1.1). Catalysed by transketolase: tkt.
AMP <=> ADP. ATP + AMP <=> 2 ADP (R00127, EC 2.7.4.3). Catalysed by adenylate kinase: adk (HZT40_21250).
IMP <=> 1-(5'-Phosphoribosyl)-5-formamido-4-imidazolecarboxamide. IMP + H2O <=> 1-(5'-Phosphoribosyl)-5-formamido-4-imidazolecarboxamide (R01127, EC 3.5.4.10). Catalysed by phosphoribosylaminoimidazolecarboxamide formyltransferase / IMP cyclohydrolase: purH (HZT40_08300).
IMP <=> Xanthosine 5'-phosphate. IMP + NAD+ + H2O <=> Xanthosine 5'-phosphate + NADH + H+ (R01130, EC 1.1.1.205). Catalysed by IMP dehydrogenase: guaB (HZT40_07300).
Xanthosine 5'-phosphate <=> Xanthine. Xanthosine 5'-phosphate + Diphosphate <=> Xanthine + 5-Phospho-alpha-D-ribose 1-diphosphate (R02142, EC 2.4.2.8). Catalysed by hypoxanthine phosphoribosyltransferase: HZT40_09560.
Xanthosine 5'-phosphate <=> Xanthosine. Xanthosine 5'-phosphate + H2O <=> Xanthosine + Orthophosphate (R02719, EC 3.1.3.5). Catalysed by 5'-nucleotidase / UDP-sugar diphosphatase: nadN (HZT40_10535).
Xanthosine <=> Xanthine. Xanthosine + Orthophosphate <=> Xanthine + alpha-D-Ribose 1-phosphate (R02297, EC 2.4.2.1). Catalysed by purine/pyrimidine-nucleoside phosphorylase: HZT40_04540.
L-Asparagine <=> L-Aspartate. L-Asparagine + H2O <=> L-Aspartate + Ammonia (R00485, EC 3.5.1.1). Catalysed by L-asparaginase / beta-aspartyl-peptidase: HZT40_12875.
Sulfate <=> Adenylyl sulfate. ATP + Sulfate <=> Diphosphate + Adenylyl sulfate (R00529, EC 2.7.7.4). Catalysed by sulfate adenylyltransferase subunit 1: cysN (HZT40_14250); sulfate adenylyltransferase subunit 2: cysD (HZT40_14245); sulfate adenylyltransferase: HZT40_17415, HZT40_20475, sat (HZT40_21235).
L-Asparagine <=> L-Aspartate. ATP + L-Aspartate + L-Glutamine + H2O <=> AMP + Diphosphate + L-Asparagine + L-Glutamate (R00578, EC 6.3.5.4). Catalysed by asparagine synthase (glutamine-hydrolysing): HZT40_01215, asnB (HZT40_03790).
Ethanol <=> Acetaldehyde. Ethanol + NAD+ <=> Acetaldehyde + NADH + H+ (R00754, EC 1.1.1.1). Catalysed by S-(hydroxymethyl)glutathione dehydrogenase / alcohol dehydrogenase: HZT40_06350.
5-Phosphoribosylamine <=> 5-Phospho-alpha-D-ribose 1-diphosphate. 5-Phosphoribosylamine + Diphosphate + L-Glutamate <=> L-Glutamine + 5-Phospho-alpha-D-ribose 1-diphosphate + H2O (R01072, EC 2.4.2.14). Catalysed by amidophosphoribosyltransferase: purF (HZT40_01115).
L-Leucine <=> 4-Methyl-2-oxopentanoate. L-Leucine + 2-Oxoglutarate <=> 4-Methyl-2-oxopentanoate + L-Glutamate (R01090, EC 2.6.1.42). Catalysed by branched-chain amino acid aminotransferase: HZT40_17560, ilvE.
beta-D-Glucose <=> beta-D-Glucose 6-phosphate. ATP + beta-D-Glucose <=> ADP + beta-D-Glucose 6-phosphate (R01600, EC 2.7.1.2). Catalysed by glucokinase: glk, HZT40_19865.
beta-D-Glucose <=> beta-D-Glucose 6-phosphate. Polyphosphate + beta-D-Glucose <=> Polyphosphate + beta-D-Glucose 6-phosphate (R02187, EC 2.7.1.63). Catalysed by polyphosphate glucokinase: HZT40_06990.
Apo-[acyl-carrier protein] <=> Acyl-carrier protein. CoA + Apo-[acyl-carrier protein] <=> Adenosine 3',5'-bisphosphate + Acyl-carrier protein (R01625, EC 2.7.8.7). Catalysed by holo-[acyl-carrier protein] synthase: HZT40_06040.
alpha-D-Glucose <=> alpha-D-Glucose 6-phosphate. ATP + alpha-D-Glucose <=> ADP + alpha-D-Glucose 6-phosphate (R01786, EC 2.7.1.2). Catalysed by glucokinase: glk, HZT40_19865.
alpha-D-Glucose <=> alpha-D-Glucose 6-phosphate. Polyphosphate + alpha-D-Glucose <=> Polyphosphate + alpha-D-Glucose 6-phosphate (R02189, EC 2.7.1.63). Catalysed by polyphosphate glucokinase: HZT40_06990.
N-Acetylornithine <=> N-Acetyl-L-glutamate 5-semialdehyde. N-Acetylornithine + 2-Oxoglutarate <=> N-Acetyl-L-glutamate 5-semialdehyde + L-Glutamate (R02283, EC 2.6.1.11). Catalysed by acetylornithine/N-succinyldiaminopimelate aminotransferase: HZT40_17100, HZT40_21640.
5-Phosphoribosylamine <=> 5'-Phosphoribosylglycinamide. ATP + 5-Phosphoribosylamine + Glycine <=> ADP + Orthophosphate + 5'-Phosphoribosylglycinamide (R04144, EC 6.3.4.13). Catalysed by phosphoribosylamine---glycine ligase: purD (HZT40_15805).
5'-Phosphoribosylglycinamide <=> 5'-Phosphoribosyl-N-formylglycinamide. 10-Formyltetrahydrofolate + 5'-Phosphoribosylglycinamide <=> Tetrahydrofolate + 5'-Phosphoribosyl-N-formylglycinamide (R04325, EC 2.1.2.2). Catalysed by phosphoribosylglycinamide formyltransferase 1: purN (HZT40_04545).
5'-Phosphoribosyl-N-formylglycinamide <=> 2-(Formamido)-N1-(5'-phosphoribosyl)acetamidine. ATP + 5'-Phosphoribosyl-N-formylglycinamide + L-Glutamine + H2O <=> ADP + Orthophosphate + 2-(Formamido)-N1-(5'-phosphoribosyl)acetamidine + L-Glutamate (R04463, EC 6.3.5.3). Catalysed by phosphoribosylformylglycinamidine synthase: purL (HZT40_13675).
2-(Formamido)-N1-(5'-phosphoribosyl)acetamidine <=> Aminoimidazole ribotide. ATP + 2-(Formamido)-N1-(5'-phosphoribosyl)acetamidine <=> ADP + Orthophosphate + Aminoimidazole ribotide (R04208, EC 6.3.3.1). Catalysed by phosphoribosylformylglycinamidine cyclo-ligase: purM (HZT40_04550).
Aminoimidazole ribotide <=> 5-Carboxyamino-1-(5-phospho-D-ribosyl)imidazole. ATP + Aminoimidazole ribotide + HCO3- <=> ADP + Orthophosphate + 5-Carboxyamino-1-(5-phospho-D-ribosyl)imidazole (R07404, EC 6.3.4.18). Catalysed by 5-(carboxyamino)imidazole ribonucleotide synthase: HZT40_19075.
5-Carboxyamino-1-(5-phospho-D-ribosyl)imidazole <=> 1-(5-Phospho-D-ribosyl)-5-amino-4-imidazolecarboxylate (R07405, EC 5.4.99.18). Catalysed by 5-(carboxyamino)imidazole ribonucleotide mutase: purE (HZT40_19070).
1-(5-Phospho-D-ribosyl)-5-amino-4-imidazolecarboxylate <=> 1-(5'-Phosphoribosyl)-5-amino-4-(N-succinocarboxamide)-imidazole. ATP + 1-(5-Phospho-D-ribosyl)-5-amino-4-imidazolecarboxylate + L-Aspartate <=> ADP + Orthophosphate + 1-(5'-Phosphoribosyl)-5-amino-4-(N-succinocarboxamide)-imidazole (R04591, EC 6.3.2.6). Catalysed by phosphoribosylaminoimidazole-succinocarboxamide synthase: HZT40_19065.
1-(5'-Phosphoribosyl)-5-amino-4-(N-succinocarboxamide)-imidazole <=> 1-(5'-Phosphoribosyl)-5-amino-4-imidazolecarboxamide. 1-(5'-Phosphoribosyl)-5-amino-4-(N-succinocarboxamide)-imidazole <=> Fumarate + 1-(5'-Phosphoribosyl)-5-amino-4-imidazolecarboxamide (R04559, EC 4.3.2.2). Catalysed by adenylosuccinate lyase: purB (HZT40_05960).
1-(5'-Phosphoribosyl)-5-amino-4-imidazolecarboxamide <=> 1-(5'-Phosphoribosyl)-5-formamido-4-imidazolecarboxamide. 10-Formyltetrahydrofolate + 1-(5'-Phosphoribosyl)-5-amino-4-imidazolecarboxamide <=> Tetrahydrofolate + 1-(5'-Phosphoribosyl)-5-formamido-4-imidazolecarboxamide (R04560, EC 2.1.2.3). Catalysed by phosphoribosylaminoimidazolecarboxamide formyltransferase / IMP cyclohydrolase: purH.
5'-Phosphoribosylglycinamide <=> 5'-Phosphoribosyl-N-formylglycinamide. Formate + ATP + 5'-Phosphoribosylglycinamide <=> ADP + Orthophosphate + 5'-Phosphoribosyl-N-formylglycinamide (R06974, EC 6.3.1.21). Catalysed by phosphoribosylglycinamide formyltransferase 2: purT (HZT40_20075).
Ethanol <=> Acetaldehyde. Ethanol + 2 Ferricytochrome c <=> 2 Ferrocytochrome c + Acetaldehyde + 2 H+ (R05198, EC 1.1.2.8). Catalysed by alcohol dehydrogenase (cytochrome c): HZT40_22070.
UDP-glucose <=> D-Glucose 1-phosphate. UTP + D-Glucose 1-phosphate <=> Diphosphate + UDP-glucose (R00289, EC 2.7.7.9). Catalysed by UTP--glucose-1-phosphate uridylyltransferase: galU (HZT40_06240).
UDP-glucose <=> Amylose. UDP-glucose + Amylose <=> UDP + Amylose (R00292, EC 2.4.1.11). Catalysed by glycogen synthase: HZT40_01700.
D-Fructose <=> D-Fructose 6-phosphate. ATP + D-Fructose <=> ADP + D-Fructose 6-phosphate (R00760, EC 2.7.1.4). Catalysed by fructokinase: HZT40_13745, HZT40_15320.
UDP-glucose <=> Sucrose 6'-phosphate. UDP-glucose + D-Fructose 6-phosphate <=> UDP + Sucrose 6'-phosphate (R00766, EC 2.4.1.14). Catalysed by sucrose-phosphate synthase: HZT40_13735.
Enzyme N6-(dihydrolipoyl)lysine + NAD+ <=> Enzyme N6-(lipoyl)lysine + NADH + H+ (R07618, EC 1.8.1.4). Catalysed by dihydrolipoyl dehydrogenase: lpdA.

Other genes on the map
HZT40_05620: pyruvate, phosphate dikinase [K01006; EC 2.7.9.1]
HZT40_08770: rhodanese-like domain-containing protein [K02439; EC 2.8.1.1]
HZT40_08400: carbon-nitrogen hydrolase [K12251; EC 3.5.1.53]

The pathway described above: Biosynthesis of secondary metabolites - Candidatus Thiothrix singaporensis
KEGG pathway this01110

Modules complete in this genome
Valine/isoleucine biosynthesis, pyruvate => valine / 2-oxobutanoate => isoleucine (M00019)
Cysteine biosynthesis, serine => cysteine (M00021)
Threonine biosynthesis, aspartate => homoserine => threonine (M00018)
C5 isoprenoid biosynthesis, non-mevalonate pathway (M00096)
Leucine biosynthesis, 2-oxoisovalerate => 2-oxoisocaproate (M00432)
Siroheme biosynthesis, glutamyl-tRNA => siroheme (M00846)

Related pathways
Glycolysis / Gluconeogenesis; Citrate cycle (TCA cycle); Pentose phosphate pathway; Ascorbate and aldarate metabolism; Ubiquinone and other terpenoid-quinone biosynthesis; Arginine biosynthesis; Purine metabolism; Alanine, aspartate and glutamate metabolism; Glycine, serine and threonine metabolism; Monobactam biosynthesis; Cysteine and methionine metabolism; Valine, leucine and isoleucine degradation; Valine, leucine and isoleucine biosynthesis; Lysine biosynthesis; Carbapenem biosynthesis; Histidine metabolism; Tryptophan metabolism; Phenylalanine, tyrosine and tryptophan biosynthesis; Novobiocin biosynthesis; Cyanoamino acid metabolism; Starch and sucrose metabolism; Streptomycin biosynthesis; Polyketide sugar unit biosynthesis; Acarbose and validamycin biosynthesis; Glycerophospholipid metabolism; alpha-Linolenic acid metabolism; Glyoxylate and dicarboxylate metabolism; Butanoate metabolism; Riboflavin metabolism; Pantothenate and CoA biosynthesis; Porphyrin metabolism; Terpenoid backbone biosynthesis; Biosynthesis of various plant secondary metabolites; Biosynthesis of vancomycin group antibiotics
